A KEGG organism pathway
Organism: Mycoplasma capricolum subsp. capripneumoniae ILRI181 (Prokaryotes > Bacteria > Mycoplasmatota > Mycoplasma)
Projected from a reference pathway through KEGG orthologs, so not all of it need apply to this organism.

## Reaction sequence 1 (genes listed for only part of it)
1) D-Ribulose 5-phosphate + Formaldehyde => D-arabino-Hex-3-ulose 6-phosphate. Reaction R05338. No gene is listed for this step.
2) D-arabino-Hex-3-ulose 6-phosphate => D-Fructose 6-phosphate. Reaction R05339. No gene is listed for this step.
3) D-Fructose 6-phosphate => D-Fructose 1,6-bisphosphate. ATP + D-Fructose 6-phosphate <=> ADP + D-Fructose 1,6-bisphosphate (R00756, EC 2.7.1.11). Catalysed by 6-phosphofructokinase 1: pfkA (MCCPILRI181_00273).
4) D-Fructose 1,6-bisphosphate <=> D-Glyceraldehyde 3-phosphate. D-Fructose 1,6-bisphosphate <=> Glycerone phosphate + D-Glyceraldehyde 3-phosphate (R01068, EC 4.1.2.13). Catalysed by fructose-bisphosphate aldolase, class II: fba (MCCPILRI181_00158).

## Further reactions
Glycine => L-Serine. 5,10-Methylenetetrahydrofolate + Glycine + H2O <=> Tetrahydrofolate + L-Serine (R00945, EC 2.1.2.1). Catalysed by glycine hydroxymethyltransferase: glyA (MCCPILRI181_00092).
2-Phospho-D-glycerate <=> Phosphoenolpyruvate. 2-Phospho-D-glycerate <=> Phosphoenolpyruvate + H2O (R00658, EC 4.2.1.11). Catalysed by enolase 1/2/3: eno (MCCPILRI181_00266).
Acetate <=> Acetyl phosphate. ATP + Acetate <=> ADP + Acetyl phosphate (R00315, EC 2.7.2.1). Catalysed by acetate kinase: ackA (MCCPILRI181_00284).
Acetyl phosphate <=> Acetyl-CoA. Acetyl-CoA + Orthophosphate <=> CoA + Acetyl phosphate (R00230, EC 2.3.1.8). Catalysed by phosphate acetyltransferase: pta (MCCPILRI181_00283).
L-Serine => 5,10-Methylenetetrahydromethanopterin. L-Serine + 5,6,7,8-Tetrahydromethanopterin <=> 5,10-Methylenetetrahydromethanopterin + Glycine + H2O (R09099, EC 2.1.2.1). Catalysed by glycine hydroxymethyltransferase: glyA.
2-Phospho-D-glycerate <=> 3-Phospho-D-glycerate (R01518, EC 5.4.2.12). Catalysed by 2,3-bisphosphoglycerate-independent phosphoglycerate mutase: gpmI (MCCPILRI181_00881).

The pathway described above: Methane metabolism - Mycoplasma capricolum subsp. capripneumoniae ILRI181
KEGG pathway mcar00680
Class: Metabolism > Energy metabolism
